AGORA 1.03 Bacteroides ureolyticus DSM 20703: Pentose and glucuronate interconversions
Organism: Bacteroides ureolyticus DSM 20703
5 reactions and 5 genes.

- D-ribulose 5-phosphate(2-) <-> D-Arabinose 5-phosphate in the cytosol. arabinose-5-phosphate isomerase (EC 5.3.1.13), encoded by g.29563.CDS.823.
- D-ribose <-> D-ribulose in the cytosol. D ribose aldose ketose isomerase, encoded by g.29563.CDS.579.
- L-Ribulose 5-phosphate <-> L-Xylulose 5-phosphate in the cytosol. L-ribulose-5-phosphate 3-epimerase, encoded by 1121102.3.peg.1243.
- Water + 2 Nicotinamide adenine dinucleotide + UDPglucose <-> 3 proton + 2 Nicotinamide adenine dinucleotide - reduced + UDP-D-glucuronate in the cytosol. UDPglucoseNAD+ oxidoreductase, encoded by g.29563.CDS.1660.
- aldehydo-D-xylose <-> D-xylulose in the cytosol. xylose isomerase (EC 5.3.1.5), encoded by g.29563.CDS.1443.